A KEGG organism pathway
Organism: Burkholderia cenocepacia DDS 22E-1 (Prokaryotes > Bacteria > Betaproteobacteria > Burkholderia)
Genes are placed on KEGG's reference pathway by orthology. The organism may not use every step.

## Reaction sequence 1
1) Sulfate <=> Adenylyl sulfate. ATP + Sulfate <=> Diphosphate + Adenylyl sulfate (R00529, EC 2.7.7.4). Catalysed by bifunctional enzyme CysN/CysC: cysC (DM39_2268); sulfate adenylyltransferase subunit 1: cysN (DM39_2559); sulfate adenylyltransferase subunit 2: cysD (DM39_2267), cysD (DM39_2560).
2) Adenylyl sulfate => 3'-Phosphoadenylyl sulfate. ATP + Adenylyl sulfate <=> ADP + 3'-Phosphoadenylyl sulfate (R00509, EC 2.7.1.25). Catalysed by adenylylsulfate kinase: cysC (DM39_2243), cysC (DM39_7165); bifunctional enzyme CysN/CysC: cysC.
3) 3'-Phosphoadenylyl sulfate => Sulfite. Thioredoxin + 3'-Phosphoadenylyl sulfate <=> Thioredoxin disulfide + Sulfite + Adenosine 3',5'-bisphosphate (R02021, EC 1.8.4.8). Catalysed by phosphoadenosine phosphosulfate reductase: DM39_2561.
4) Sulfite <=> Hydrogen sulfide. Hydrogen sulfide + 3 NADP+ + 3 H2O <=> Sulfite + 3 NADPH + 3 H+ (R00858, EC 1.8.1.2). Catalysed by sulfite reductase (NADPH) flavoprotein alpha-component: DM39_6161; sulfite reductase (NADPH) hemoprotein beta-component: DM39_2563, DM39_6171.

## Reaction sequence 2 (genes listed for only part of it)
1) S,S-Dimethyl-beta-propiothetin => 3-(Methylthio)propanoate. Reaction R10333. No gene is listed for this step.
2) 3-(Methylthio)propanoate => 3-(Methylthio)propanoyl-CoA. ATP + 3-(Methylthio)propanoate + CoA <=> AMP + Diphosphate + 3-(Methylthio)propanoyl-CoA (R10820, EC 6.2.1.44). Catalysed by 3-(methylthio)propionyl---CoA ligase: DM39_1227, DM39_1872, DM39_3581.
3) 3-(Methylthio)propanoyl-CoA => 3-(Methylthio)acryloyl-CoA. 3-(Methylthio)propanoyl-CoA + Acceptor <=> 3-(Methylthio)acryloyl-CoA + Reduced acceptor (R11130, EC 1.3.99.41). Catalysed by 3-(methylsulfanyl)propanoyl-CoA dehydrogenase: DM39_6903, DM39_2812.
4) 3-(Methylthio)acryloyl-CoA => Methanethiol + Acetaldehyde. Reaction R10936. No gene is listed for this step.

## Further reactions
  L-Serine => O-Acetyl-L-serine. L-Serine + Acetyl-CoA <=> O-Acetyl-L-serine + CoA (R00586, EC 2.3.1.30). Catalysed by serine O-acetyltransferase: DM39_4947, DM39_4625, cysE (DM39_2159).
  O-Succinyl-L-homoserine + Hydrogen sulfide => Succinate + L-Homocysteine. O-Succinyl-L-homoserine + Hydrogen sulfide <=> L-Homocysteine + Succinate (R01288, EC 2.5.1.-). Catalysed by O-succinylhomoserine sulfhydrylase: metZ (DM39_3954).
  Hydrogen sulfide => Polysulfide. n Hydrogen sulfide + n Quinone <=> Polysulfide + n Hydroquinone (R10152, EC 1.8.5.4). Catalysed by sulfide:quinone oxidoreductase: DM39_1712.
  S-Sulfanylglutathione => Sulfite. S-Sulfanylglutathione + Oxygen + H2O <=> Glutathione + Sulfite (R08678, EC 1.13.11.18). Catalysed by sulfur dioxygenase: ethe1 (DM39_5202).
  Sulfite => Sulfate. Sulfite + Quinone + H2O <=> Sulfate + Hydroquinone (R11487, EC 1.8.5.6). Catalysed by sulfite dehydrogenase (quinone) subunit SoeA: DM39_3846; sulfite dehydrogenase (quinone) subunit SoeB: DM39_3845; sulfite dehydrogenase (quinone) subunit SoeC: DM39_3844.
  Methanethiol => Hydrogen sulfide. Methanethiol + Oxygen + H2O <=> Hydrogen sulfide + Formaldehyde + Hydrogen peroxide (R01851, EC 1.8.3.4). Catalysed by methanethiol oxidase: DM39_2657.
  Thiosulfate => Sulfite. Thiosulfate + Cyanide ion <=> Sulfite + Thiocyanate (R01931, EC 2.8.1.1). Catalysed by thiosulfate/3-mercaptopyruvate sulfurtransferase: DM39_4273.
  L-Homoserine => O-Succinyl-L-homoserine. Succinyl-CoA + L-Homoserine <=> CoA + O-Succinyl-L-homoserine (R01777, EC 2.3.1.46). Catalysed by homoserine O-acetyltransferase/O-succinyltransferase: metX (DM39_3198).
  Alkanesulfonate => Sulfite. Alkanesulfonate + Reduced FMN + Oxygen <=> Aldehyde + FMN + Sulfite + H2O (R07210, EC 1.14.14.5). Catalysed by FMN reductase: DM39_4256, DM39_5426, msuE (DM39_6659); alkanesulfonate monooxygenase: DM39_4610, DM39_3614, ssuD (DM39_1470), DM39_3432.
  Dimethyl sulfone => Methanesulfonic acid. Dimethyl sulfone + 2 Reduced FMN + 2 Oxygen <=> Methanesulfonic acid + Formaldehyde + 2 FMN + 2 H2O (R10203, EC 1.14.14.35). Catalysed by dimethylsulfone monooxygenase: sfnG (DM39_6658).
  Methanesulfonic acid => Sulfite. Methanesulfonic acid + Reduced FMN + Oxygen <=> FMN + Sulfite + H2O + Formaldehyde (R10206, EC 1.14.14.34, 1.14.14.5). Catalysed by FMN reductase: DM39_4256, DM39_5426, msuE; alkanesulfonate monooxygenase: DM39_4610, DM39_3614, ssuD, DM39_3432.

## Other genes on the map
  sbp (DM39_3038): sulfate-binding protein [K02048]
  DM39_1569: sulfate ABC transporter, sulfate-binding family protein [K23163]
  cysT (DM39_1570): sulfate ABC transporter, permease protein CysT [K02046]
  cysW (DM39_1571): sulfate ABC transporter, permease protein CysW [K02047]
  cysA (DM39_1572): sulfate ABC transporter, ATP-binding family protein [K02045; EC 7.3.2.3]
  tauA (DM39_2975): taurine ABC transporter, periplasmic binding protein [K15551]
  DM39_2973: binding--dependent transport system inner membrane component family protein [K15552]
  DM39_2974: ABC transporter family protein [K10831; EC 7.6.2.7]
  DM39_4612: NMT1-like family protein [K15553]
  DM39_3620: ABC transporter, substrate-binding , aliphatic sulfonates family protein [K15553]
  DM39_6004: ABC transporter, substrate-binding , aliphatic sulfonates family protein [K15553]
  DM39_1441: ABC transporter, substrate-binding , aliphatic sulfonates family protein [K15553]
  DM39_3894: bacterial extracellular solute-binding s, 3 family protein [K15553]
  DM39_6699: ABC transporter, substrate-binding , aliphatic sulfonates family protein [K15553]
  DM39_3902: ABC transporter, substrate-binding , aliphatic sulfonates family protein [K15553]
  DM39_6597: bacterial extracellular solute-binding s, 3 family protein [K15553]
  DM39_3892: NMT1-like family protein [K15553]
  DM39_3431: ABC transporter, substrate-binding , aliphatic sulfonates family protein [K15553]
  DM39_3309: bacterial extracellular solute-binding s, 3 family protein [K15553]
  DM39_3616: NMT1-like family protein [K15553]
  DM39_4531: NMT1-like family protein [K15553]
  DM39_1946: NMT1-like family protein [K15553]
  DM39_3617: binding--dependent transport system inner membrane component family protein [K15554]
  DM39_4613: binding--dependent transport system inner membrane component family protein [K15554]
  DM39_4614: binding--dependent transport system inner membrane component family protein [K15554]
  DM39_1471: binding--dependent transport system inner membrane component family protein [K15554]
  DM39_3895: binding--dependent transport system inner membrane component family protein [K15554]
  DM39_3896: binding--dependent transport system inner membrane component family protein [K15554]
  DM39_3307: binding--dependent transport system inner membrane component family protein [K15554]
  DM39_1947: binding--dependent transport system inner membrane component family protein [K15554]
  ssuB (DM39_1472): aliphatic sulfonates import ATP-binding SsuB domain protein [K15555; EC 7.6.2.14]
  DM39_3897: ABC transporter family protein [K15555; EC 7.6.2.14]
  DM39_3618: ABC transporter family protein [K15555; EC 7.6.2.14]
  DM39_3308: ABC transporter family protein [K15555; EC 7.6.2.14]
  DM39_1948: ABC transporter family protein [K15555; EC 7.6.2.14]

Name of this pathway: Sulfur metabolism - Burkholderia cenocepacia DDS 22E-1
KEGG pathway bcen00920
Class: Metabolism > Energy metabolism

Sulfur is an essential element for life and the metabolism of organic sulfur compounds plays an important role in the global sulfur cycle. Sulfur occurs in various oxidation states ranging from +6 in sulfate to -2 in sulfide (H2S). Sulfate reduction can occur in both an energy consuming assimilatory pathway and an energy producing dissimilatory pathway. The assimilatory pathway, which is found in a wide range of organisms, produces reduced sulfur compounds for the biosynthesis of S-containing amino acids and does not lead to direct excretion of sulfide. In the dissimilatory pathway, which is restricted to obligatory anaerobic bacterial and archaeal lineages, sulfate (or sulfur) is the terminal electron acceptor of the respiratory chain producing large quantities of inorganic sulfide. Both pathways start from the activation of sulfate by reaction with ATP to form adenylyl sulfate (APS). In the assimilatory pathway APS is converted to 3'-phosphoadenylyl sulfate (PAPS) and then reduced to sulfite, and sulfite is further reduced to sulfide by the assimilatory sulfite reductase. In the dissimilatory pathway APS is directly reduced to sulfite, and sulfite is further reduced to sulfide by the dissimilatory sulfite reductase. The capacity for oxidation of sulfur is quite widespread among bacteria and archaea, comprising phototrophs and chemolithoautotrophs. The SOX (sulfur-oxidation) system is a well-known sulfur oxidation pathway and is found in both photosynthetic and non-photosynthetic sulfur-oxidizing bacteria. Green sulfur bacteria and purple sulfur bacteria carry out anoxygenic photosynthesis with reduced sulfur compounds such as sulfide and elemental sulfur, as well as thiosulfate (in some species with the SOX system), as the electron donor for photoautotrophic growth. In some chemolithoautotrophic sulfur oxidizers (such as Thiobacillus denitrificans), it has been suggested that dissimilatory sulfur reduction enzymes operate in the reverse direction, forming a sulfur oxidation pathway from sulfite to APS and then to sulfate.

## Modules complete in this genome
  Assimilatory sulfate reduction, sulfate => H2S (M00176)
